BiGGr 1134782_3: Tyrosine, Tryptophan, and Phenylalanine Metabolism
Organism: Escherichia coli O104:H4 str. 2009EL-2050 (genome 1134782.3)
24 reactions and 24 genes.
The model file names no subsystems; reactions are grouped by the subsystem or pathway that their identifiers have in BiGG, VMH, KEGG or MetaCyc, so a group may be only a fragment of its pathway.

1. 3-deoxy-D-arabino-heptulosonate 7-phosphate synthetase, EC 2.5.1.54
   D-erythrose 4-phosphate(2-) + H2O + phosphonatoenolpyruvate → 7-phospho-2-dehydro-3-deoxy-D-arabino-heptonate + phosphate  (cytosol)
   Genes: DHOJBIPI_01293 or DHOJBIPI_03568 or DHOJBIPI_02331
   Rhea 14717

2. 3-dehydroquinate synthase, EC 4.2.3.4
   7-phospho-2-dehydro-3-deoxy-D-arabino-heptonate → 3-dehydroquinate + phosphate  (cytosol)
   Genes: DHOJBIPI_00424
   Rhea 21968

3. 3-dehydroquinate dehydratase, irreversible, EC 4.2.1.10
   3-dehydroquinate → 3-dehydroshikimate + H2O  (cytosol)
   Genes: DHOJBIPI_02343
   Rhea 21096

4. shikimate dehydrogenase, EC 1.1.1.25, 1.1.1.282
   3-dehydroshikimate + hydron + NADPH(4-) ⇌ NADP(3-) + shikimate  (cytosol)
   Genes: DHOJBIPI_00518 or DHOJBIPI_02344
   Rhea 17737

5. Quinate dehydrogenase (NADP)
   NADP(3-) + (-)-quinic acid → 3-dehydroquinate + 2 hydron + NADPH(4-)  (cytosol)
   Genes: DHOJBIPI_02344
   Rhea 18425

6. indole-3-glycerol-phosphate synthase, EC 4.1.1.48
   1-(2-carboxylatophenylamino)-1-deoxy-D-ribulose 5-phosphate(3-) + hydron → (1S,2R)-1-C-(indol-3-yl)glycerol 3-phosphate(2-) + CO2 + H2O  (cytosol)
   Genes: DHOJBIPI_02795
   Rhea 23476

7. tryptophan synthase (indoleglycerol phosphate), EC 4.1.2.8, 4.2.1.20
   (1S,2R)-1-C-(indol-3-yl)glycerol 3-phosphate(2-) → glyceraldehyde 3-phosphate(2-) + 3H-indole  (cytosol)
   Genes: DHOJBIPI_02797 and DHOJBIPI_02796

8. Tryptophanase (L-tryptophan), EC 4.1.99.1
   H2O + L-tryptophan zwitterion ⇌ 3H-indole + ammonium + pyruvate  (cytosol)
   Genes: DHOJBIPI_05070

9. tryptophan synthase (indole), EC 4.2.1.122, 4.2.1.20
   3H-indole + L-serine → H2O + L-tryptophan zwitterion  (cytosol)
   Genes: DHOJBIPI_02797 and DHOJBIPI_02796

10. tryptophan synthase (indoleglycerol phosphate), EC 4.2.1.20
   (1S,2R)-1-C-(indol-3-yl)glycerol 3-phosphate(2-) + L-serine → glyceraldehyde 3-phosphate(2-) + H2O + L-tryptophan zwitterion  (cytosol)
   Genes: DHOJBIPI_02797 and DHOJBIPI_02796

11. prephenate dehydratase, EC 4.2.1.51, 4.2.1.91
   hydron + prephenate(2-) → CO2 + H2O + keto-phenylpyruvate  (cytosol)
   Genes: DHOJBIPI_01295

12. phenylalanine transaminase, EC 2.6.1.1, 2.6.1.5, 2.6.1.57
   2-oxoglutarate(2-) + L-phenylalanine zwitterion ⇌ L-glutamate(1-) + keto-phenylpyruvate  (cytosol)
   Genes: DHOJBIPI_04703 or DHOJBIPI_03330 or DHOJBIPI_05005
   Rhea 25152

13. tyrosine transaminase, EC 2.6.1.1, 2.6.1.5, 2.6.1.57
   2-oxoglutarate(2-) + L-tyrosine ⇌ 3-(4-hydroxyphenyl)pyruvate + L-glutamate(1-)  (cytosol)
   Genes: DHOJBIPI_04703 or DHOJBIPI_03330 or DHOJBIPI_05005
   Rhea 15093

14. shikimate kinase, EC 2.7.1.71
   ATP(4-) + shikimate → ADP(3-) + hydron + 3-phosphonatoshikimate(3-)  (cytosol)
   Genes: DHOJBIPI_00423 or DHOJBIPI_03912
   Rhea 13121

15. 3-phosphoshikimate 1-carboxyvinyltransferase, EC 2.5.1.19
   phosphonatoenolpyruvate + 3-phosphonatoshikimate(3-) ⇌ 5-O-(1-carboxylatovinyl)-3-phosphonatoshikimate + phosphate  (cytosol)
   Genes: DHOJBIPI_03351
   Rhea 21256

16. chorismate synthase, EC 4.2.3.5
   5-O-(1-carboxylatovinyl)-3-phosphonatoshikimate → chorismate(2-) + phosphate  (cytosol)
   Genes: DHOJBIPI_01564
   Rhea 21020

17. anthranilate synthase, EC 4.1.3.27
   chorismate(2-) + L-glutamine → anthranilate + L-glutamate(1-) + hydron + pyruvate  (cytosol)
   Genes: DHOJBIPI_02794 and DHOJBIPI_02793
   Rhea 21732

18. anthranilate phosphoribosyltransferase, EC 2.4.2.18
   anthranilate + 5-O-phosphonato-alpha-D-ribofuranosyl diphosphate(5-) → diphosphate(3-) + N-(5-phosphonato-beta-D-ribosyl)anthranilate  (cytosol)
   Genes: DHOJBIPI_02794
   Rhea 11768

19. phosphoribosylanthranilate isomerase (irreversible), EC 5.3.1.24
   N-(5-phosphonato-beta-D-ribosyl)anthranilate → 1-(2-carboxylatophenylamino)-1-deoxy-D-ribulose 5-phosphate(3-)  (cytosol)
   Genes: DHOJBIPI_02795
   Rhea 21540

20. acetyl-CoA:anthranilate acetyltransferase
   acetyl-CoA(4-) + anthranilate → N-acetylanthranilate + coenzyme A(4-)  (cytosol)
   Genes: DHOJBIPI_02627
   Rhea 28550

21. chorismate mutase, EC 5.4.99.5
   chorismate(2-) → prephenate(2-)  (cytosol)
   Genes: DHOJBIPI_01295 or DHOJBIPI_01294

22. prephenate dehydrogenase, EC 1.3.1.12
   NAD(1-) + prephenate(2-) → 3-(4-hydroxyphenyl)pyruvate + CO2 + NADH(2-)  (cytosol)
   Genes: DHOJBIPI_01294

23. phospho-L-tyrosine phosphatase (periplasmic)
   H2O + O(4)-phosphonatotyrosine(2-) → phosphate + L-tyrosine  (periplasm)
   Genes: DHOJBIPI_04701

24. Quinate dehydrogenase, EC 1.1.1.24, 1.1.1.282
   NAD(1-) + (-)-quinic acid → 3-dehydroquinate + 2 hydron + NADH(2-)  (cytosol)
   Genes: DHOJBIPI_02344
   Rhea 22364

Genes: DHOJBIPI_00518, DHOJBIPI_02344, DHOJBIPI_05070, DHOJBIPI_02797, DHOJBIPI_02796, DHOJBIPI_03351, DHOJBIPI_02794, DHOJBIPI_02793, DHOJBIPI_01295, DHOJBIPI_01294, DHOJBIPI_01564, DHOJBIPI_02795, DHOJBIPI_02343, DHOJBIPI_01293, DHOJBIPI_03568, DHOJBIPI_02331, DHOJBIPI_04703, DHOJBIPI_03330, DHOJBIPI_05005, DHOJBIPI_02627, DHOJBIPI_04701, DHOJBIPI_00423, DHOJBIPI_03912, DHOJBIPI_00424